# Cardiolipin Biosynthesis CL(22:5(4Z,7Z,10Z,13Z,16Z)/22:6(4Z,7Z,10Z,13Z,16Z,19Z)/20:4(5Z,8Z,11Z,14Z)/20:5(5Z,8Z,11Z,14Z,17Z)) (SMP0344518)

Organism: Mus musculus
Category: Metabolite Pathway / Metabolic

## Reactions among these elements
1. Dihydroxyacetone phosphate + NADH => Glycerol 3-phosphate + NAD; catalyst: Glycerol-3-phosphate dehydrogenase [NAD(+)], cytoplasmic (Gpd1)
2. Osbondoyl-CoA + Glycerol 3-phosphate => Coenzyme A + LysoPA(22:5(4Z,7Z,10Z,13Z,16Z)/0:0); catalyst: Glycerol-3-phosphate acyltransferase (Gpam)
3. LysoPA(22:5(4Z,7Z,10Z,13Z,16Z)/0:0) + Docosahexaenoyl-CoA => PA(22:5(4Z,7Z,10Z,13Z,16Z)/22:6(4Z,7Z,10Z,13Z,16Z,19Z)) + Coenzyme A; catalyst: 1-Acyl-sn-glycerol-3-phosphate acyltransferase epsilon (Agpat5)
4. Cytidine triphosphate + PA(22:5(4Z,7Z,10Z,13Z,16Z)/22:6(4Z,7Z,10Z,13Z,16Z,19Z)) => Pyrophosphate + CDP-DG(22:5(4Z,7Z,10Z,13Z,16Z)/22:6(4Z,7Z,10Z,13Z,16Z,19Z)); catalyst: Phosphatidate cytidylyltransferase 2 (Cds2)
5. CDP-DG(22:5(4Z,7Z,10Z,13Z,16Z)/22:6(4Z,7Z,10Z,13Z,16Z,19Z)) + Glycerol 3-phosphate => PGP(22:5(4Z,7Z,10Z,13Z,16Z)/22:6(4Z,7Z,10Z,13Z,16Z,19Z)) + Cytidine monophosphate; catalyst: CDP-diacylglycerol--glycerol-3-phosphate 3-phosphatidyltransferase, mitochondrial (Pgs1)

## Proteins
Glycerol-3-phosphate dehydrogenase [NAD(+)], cytoplasmic (Gpd1, P13707); Glycerol-3-phosphate dehydrogenase [NAD(+)], cytoplasmic (Gpd1, Q5DTS5); 1-Acyl-sn-glycerol-3-phosphate acyltransferase epsilon (Agpat5, Q9D1E8); 1-acyl-sn-glycerol-3-phosphate acyltransferase epsilon (Agpat5, Q8CGN6); Phosphatidate cytidylyltransferase 2 (Cds2, Q99L43); Phosphatidate cytidylyltransferase 2 (Cds2, Q6NSU1); CDP-diacylglycerol--glycerol-3-phosphate 3-phosphatidyltransferase, mitochondrial (Pgs1, Q8BHF7); CDP-diacylglycerol--glycerol-3-phosphate 3-phosphatidyltransferase, mitochondrial (Pgs1, Q8R4R7); Phosphatidylglycerophosphatase and protein-tyrosine phosphatase 1 (Ptpmt1, Q66GT5); Phosphatidylglycerophosphatase and protein-tyrosine phosphatase 1 (Ptpmt1, Q9D622); Glycerol-3-phosphate acyltransferase; Cardiolipin synthase

## Genes in the diagram
Gpam, Crls1

## Metabolites
CDP-DG(20:4(5Z,8Z,11Z,14Z)/20:5(5Z,8Z,11Z,14Z,17Z)); CDP-DG(22:5(4Z,7Z,10Z,13Z,16Z)/22:6(4Z,7Z,10Z,13Z,16Z,19Z)); Coenzyme A; Cytidine monophosphate; Cytidine triphosphate; Dihydroxyacetone phosphate; Docosahexaenoyl-CoA; Glycerol 3-phosphate; Hydrogen Ion; LysoPA(22:5(4Z,7Z,10Z,13Z,16Z)/0:0); NAD; NADH; Osbondoyl-CoA; PA(22:5(4Z,7Z,10Z,13Z,16Z)/22:6(4Z,7Z,10Z,13Z,16Z,19Z)); PG(16:0/16:0); PGP(22:5(4Z,7Z,10Z,13Z,16Z)/22:6(4Z,7Z,10Z,13Z,16Z,19Z)); Phosphate; Pyrophosphate; Water

## Summary
Cardiolipin (CL) is an important component of the inner mitochondrial membrane where it constitutes about 20% of the total lipid composition. It is essential for the optimal function of numerous enzymes that are involved in mitochondrial energy metabolism (Wikipedia). Cardiolipin biosynthesis occurs mainly in the mitochondria, but there also exists an alternative synthesis route for CDP-diacylglycerol that takes place in the endoplasmic reticulum. This second route may supplement this pathway. All membrane-localized enzymes are coloured dark green in the image. First, dihydroxyacetone phosphate (or glycerone phosphate) from glycolysis is used by the cytosolic enzyme glycerol-3-phosphate dehydrogenase [NAD(+)] to synthesize sn-glycerol 3-phosphate. Second, the mitochondrial outer membrane enzyme glycerol-3-phosphate acyltransferase esterifies an acyl-group to the sn-1 position of sn-glycerol 3-phosphate to form 1-acyl-sn-glycerol 3-phosphate (lysophosphatidic acid or LPA). Third, the enzyme 1-acyl-sn-glycerol-3-phosphate acyltransferase converts LPA into phosphatidic acid (PA or 1,2-diacyl-sn-glycerol 3-phosphate) by esterifying an acyl-group to the sn-2 position of the glycerol backbone. PA is then transferred to the inner mitochondrial membrane to continue cardiolipin synthesis. Fourth, magnesium-dependent phosphatidate cytidylyltransferase catalyzes the conversion of PA into CDP-diacylglycerol. Fifth, CDP-diacylglycerol--glycerol-3-phosphate 3-phosphatidyltransferase synthesizes phosphatidylglycerophosphate (PGP). Sixth, phosphatidylglycerophosphatase and protein-tyrosine phosphatase dephosphorylates PGP to form phosphatidylglycerol (PG). Last, cardiolipin synthase catalyzes the synthesis of cardiolipin by transferring a phosphatidyl group from a second CDP-diacylglycerol to PG. It requires a divalent metal cation cofactor.

## References
PMID 3027100, PMID 3755721, PMID 3015943, PMID 1721057, PMID 16682971, PMID 16141072